One subsystem of AGORA2 Salmonella enterica subsp enterica serovar Enteritidis str 561362 9 7, a genome-scale metabolic model of Salmonella enterica subsp enterica serovar Enteritidis str 561362 9 7, version 2.01: 10 reactions and 17 genes.

1. Alanine Racemase, EC 5.1.1.1
   L-alanine <=> D-alanine  (cytosol)
   Genes: 984232.3.2799.peg or 984232.3.3492.peg

2. D-alanine--D-alanine ligase (EC 6.3.2.4)
   2 D-alanine + ATP => ADP + D-Alanyl-D-alanine + H+ + phosphate  (cytosol)

3. D-Amino acid dehydrogenase, EC 1.4.99.1
   D-alanine + FAD + H2O => FADH2 + Ammonium + Pyruvate  (cytosol)
   Genes: SEEE6297_RS37490

4. Argininosuccinate Lyase, EC 4.3.2.1
   N(omega)-(L-Arginino)succinate <=> L-arginine + Fumarate  (cytosol)
   Genes: 984232.3.2142_26.peg or 984232.3.386_25.peg

5. Argininosuccinate Synthase, EC 6.3.4.5
   L-aspartate + ATP + L-citrulline => AMP + N(omega)-(L-Arginino)succinate + H+ + Diphosphate  (cytosol)
   Genes: 984232.3.4557_23.peg

6. Asparagine Synthase (Glutamine-Hydrolysing), EC 6.3.5.4
   L-aspartate + ATP + L-glutamine + H2O => AMP + L-asparagine + L-glutamate + H+ + Diphosphate  (cytosol)
   Genes: 984232.3.4622_11.peg

7. L-Asparagine Amidohydrolase / Cyanoamino Acid Metabolism / Nitrogen Metabolism Ec:3.5.1.1 Ec:3.5.1.38
   L-asparagine + H2O => L-aspartate + Ammonium  (cytosol)
   Genes: 984232.3.1576_15.peg or 984232.3.3372_16.peg or 984232.3.4367_15.peg

8. asparagine synthetase, EC 6.3.1.1
   L-aspartate + ATP + Ammonium => AMP + L-asparagine + H+ + Diphosphate  (cytosol)
   Genes: 984232.3.4162.peg

9. L-aspartase, EC 4.3.1.1
   L-aspartate => Fumarate + Ammonium  (cytosol)
   Genes: SEEE6297_RS40960

10. Aspartate Transaminase, EC 2.6.1.1
   2-Oxoglutarate + L-aspartate <=> L-glutamate + Oxaloacetate  (cytosol)
   Genes: 984232.3.1918.peg or 984232.3.1974.peg or 984232.3.2161.peg or 984232.3.4278.peg or 984232.3.814.peg

Subsystem: Alanine and aspartate metabolism